KBase model GCF_001558415.1: Glycolysis / Gluconeogenesis
Organism: Vibrio fluvialis
23 reactions and 31 genes.
The model file names no subsystems; reactions are grouped by the subsystem or pathway that their identifiers have in BiGG, VMH, KEGG or MetaCyc, so a group may be only a fragment of its pathway.

reaction | equation | compartment | EC | gene rule | PMID
ATP:oxaloacetate carboxy-lyase (transphosphorylating;phosphoenolpyruvate-forming) | ATP + Oxaloacetate => ADP + CO2 + Phosphoenolpyruvate | cytosol | 4.1.1.49 | AL536_RS21250 | -
ATP:pyruvate 2-O-phosphotransferase | ATP + Pyruvate <=> ADP + Phosphoenolpyruvate + H+ | cytosol | 2.7.1.40 | AL536_RS18340 and AL536_RS10555 and AL536_RS02860 | -
2-phospho-D-glycerate hydro-lyase (phosphoenolpyruvate-forming) | 2-Phospho-D-glycerate <=> H2O + Phosphoenolpyruvate | cytosol | 4.2.1.11 | AL536_RS08040 | -
Salicin 6-phosphate glucohydrolase | H2O + Salicin-6P => beta-D-Glucose 6-phosphate + Saligenin | cytosol | 3.2.1.86 | AL536_RS11510 | -
beta-D-Glucose 6-phosphate ketol-isomerase | beta-D-Glucose 6-phosphate <=> D-fructose-6-phosphate | cytosol | 5.3.1.9 | AL536_RS18965 | -
alpha-D-Glucose 6-phosphate ketol-isomerase | D-glucose-6-phosphate <=> beta-D-Glucose 6-phosphate | cytosol | 5.1.3.15, 5.3.1.9 | AL536_RS18965 | -
(S)-Lactate:NAD+ oxidoreductase | NAD + L-Lactate <=> NADH + Pyruvate + H+ | cytosol | 1.1.1.27 | AL536_RS00755 and AL536_RS13195 | -
pyruvate:thiamin diphosphate acetaldehydetransferase (decarboxylating) | Pyruvate + TPP + H+ => CO2 + 2-Hydroxyethyl-ThPP | cytosol | 1.2.4.1, 2.2.1.6, 4.1.1.1 | (AL536_RS07880 and AL536_RS07885 and AL536_RS20175 and AL536_RS20170) or AL536_RS08205 | -
2-(alpha-Hydroxyethyl)thiamine diphosphate:lipoamide | Lipoamide + 2-Hydroxyethyl-ThPP <=> TPP + S-Acetyldihydrolipoamide | cytosol | 1.2.4.1 | AL536_RS08205 | -
acetyl-CoA:enzyme N6-(dihydrolipoyl)lysine S-acetyltransferase | Acetyl-CoA + Dihydrolipoamide <=> CoA + S-Acetyldihydrolipoamide | cytosol | 2.3.1.12 | AL536_RS08210 | -
glycogen synthase (ADPGlc) | ADPglucose + glycogen(n-1) <=> ADP + Glycogen | cytosol | 2.4.1.21 | AL536_RS12100 | -
Arbutin 6-phosphate glucohydrolase | H2O + Arbutin-6P => Quinol + beta-D-Glucose 6-phosphate | cytosol | 3.2.1.86 | AL536_RS11510 | -
2-Phospho-D-glycerate 2,3-phosphomutase | 2-Phospho-D-glycerate <=> 3-Phosphoglycerate | cytosol | 5.4.2.1, 5.4.2.11, 5.4.2.12 | AL536_RS19195 | -
ATP:3-phospho-D-glycerate 1-phosphotransferase | ATP + 3-Phosphoglycerate <=> ADP + 1,3-Bisphospho-D-glycerate | cytosol | 2.7.2.3 | AL536_RS18380 | -
D-Glyceraldehyde-3-phosphate:NAD+ oxidoreductase(phosphorylating) | NAD + Phosphate + Glyceraldehyde3-phosphate <=> NADH + H+ + 1,3-Bisphospho-D-glycerate | cytosol | 1.2.1.12, 1.2.1.59 | AL536_RS15800 and AL536_RS20840 | -
3-Phospho-D-glyceroyl phosphate phosphohydrolase | H2O + 1,3-Bisphospho-D-glycerate => Phosphate + H+ + 3-Phosphoglycerate | cytosol | 3.6.1.7 | AL536_RS13985 | -
D-Glyceraldehyde-3-phosphate:NADP+ oxidoreductase(phosphorylating) | NADPH + H+ + 1,3-Bisphospho-D-glycerate => NADP + Phosphate + Glyceraldehyde3-phosphate | cytosol | 1.2.1.13, 1.2.1.59 | AL536_RS01340 | -
D-glyceraldehyde-3-phosphate aldose-ketose-isomerase | Glyceraldehyde3-phosphate <=> Glycerone-phosphate | cytosol | 5.3.1.1 | AL536_RS21635 | -
Ethanol:NAD+ oxidoreductase | NAD + Ethanol <=> NADH + H+ + Acetaldehyde | cytosol | 1.1.1.1, 1.1.1.71 | AL536_RS10420 and AL536_RS14720 and AL536_RS05295 | -
Acetaldehyde:NAD+ oxidoreductase | H2O + NAD + Acetaldehyde => NADH + Acetate + 2 H+ | cytosol | 1.2.1.3, 1.2.1.5 | AL536_RS05760 and AL536_RS00030 | -
Acetate:CoA ligase (AMP-forming) | ATP + CoA + Acetate <=> PPi + AMP + Acetyl-CoA + H+ | cytosol | 6.2.1.1 | AL536_RS19435 | -
alpha-D-Glucose 1-phosphate 1,6-phosphomutase | Glucose-1-phosphate <=> D-glucose-6-phosphate | cytosol | 5.4.2.2, 5.4.2.5 | AL536_RS09990 | -
D-glucose 1-epimerase | D-Glucose <=> beta-D-Glucose | cytosol | 5.1.3.3 | AL536_RS17445 | -